A KEGG organism pathway
Organism: Bacillus velezensis UCMB5113 (Prokaryotes > Bacteria > Bacilli > Bacillus)
Derived from the reference map by orthology, which does not show that the pathway is active here.

[Reaction sequence 1]
Step 1: Chorismate <=> Isochorismate (R01717, EC 5.4.4.2). Catalysed by isochorismate synthase: dhbC (BASU_2826); menaquinone-specific isochorismate synthase: menF (BASU_2721).
Step 2: Isochorismate => 2-Succinyl-5-enolpyruvyl-6-hydroxy-3-cyclohexene-1-carboxylate. Isochorismate + 2-Oxoglutarate <=> 2-Succinyl-5-enolpyruvyl-6-hydroxy-3-cyclohexene-1-carboxylate + CO2 (R08165, EC 2.2.1.9). Catalysed by 2-succinyl-5-enolpyruvyl-6-hydroxy-3-cyclohexene-1-carboxylate synthase: menD (BASU_2720).
Step 3: 2-Succinyl-5-enolpyruvyl-6-hydroxy-3-cyclohexene-1-carboxylate => (1R,6R)-6-Hydroxy-2-succinylcyclohexa-2,4-diene-1-carboxylate. 2-Succinyl-5-enolpyruvyl-6-hydroxy-3-cyclohexene-1-carboxylate <=> (1R,6R)-6-Hydroxy-2-succinylcyclohexa-2,4-diene-1-carboxylate + Pyruvate (R08166, EC 4.2.99.20). Catalysed by 2-succinyl-6-hydroxy-2,4-cyclohexadiene-1-carboxylate synthase: menH (BASU_2719).
Step 4: (1R,6R)-6-Hydroxy-2-succinylcyclohexa-2,4-diene-1-carboxylate => 2-Succinylbenzoate. 2-Succinylbenzoate + H2O <=> (1R,6R)-6-Hydroxy-2-succinylcyclohexa-2,4-diene-1-carboxylate (R04031, EC 4.2.1.113). Catalysed by o-succinylbenzoate synthase: menC (BASU_2716).
Step 5: 2-Succinylbenzoate => 2-Succinylbenzoyl-CoA. ATP + 2-Succinylbenzoate + CoA <=> AMP + Diphosphate + 2-Succinylbenzoyl-CoA (R04030, EC 6.2.1.26). Catalysed by o-succinylbenzoate---CoA ligase: menE (BASU_2717).
Step 6: 2-Succinylbenzoyl-CoA <=> 1,4-Dihydroxy-2-naphthoyl-CoA. 2-Succinylbenzoyl-CoA <=> 1,4-Dihydroxy-2-naphthoyl-CoA + H2O (R07263, EC 4.1.3.36). Catalysed by naphthoate synthase: menB (BASU_2718).
Step 7: 1,4-Dihydroxy-2-naphthoyl-CoA => 1,4-Dihydroxy-2-naphthoate. 1,4-Dihydroxy-2-naphthoyl-CoA + H2O <=> 1,4-Dihydroxy-2-naphthoate + CoA (R07262, EC 3.1.2.28). Catalysed by 1,4-dihydroxy-2-naphthoyl-CoA hydrolase: yuxO (BASU_2796).
Step 8: 1,4-Dihydroxy-2-naphthoate + all-trans-Polyprenyl diphosphate => Demethylmenaquinol. all-trans-Polyprenyl diphosphate + 1,4-Dihydroxy-2-naphthoate <=> Demethylmenaquinol + Diphosphate + CO2 (R10757, EC 2.5.1.74). Catalysed by 1,4-dihydroxy-2-naphthoate polyprenyltransferase: menA (BASU_3477).
Step 9: Demethylmenaquinol => Menaquinol. Demethylmenaquinol + S-Adenosyl-L-methionine <=> Menaquinol + S-Adenosyl-L-homocysteine (R09736, EC 2.1.1.163). Catalysed by demethylmenaquinone methyltransferase / 2-methoxy-6-polyprenyl-1,4-benzoquinol methylase: menH (BASU_2019).

[Further reactions]
2-Methoxy-6-all-trans-polyprenyl-1,4-benzoquinol => 5-Methoxy-2-methyl-3-(all-trans-polyprenyl)benzene-1,4-diol. S-Adenosyl-L-methionine + 2-Methoxy-6-all-trans-polyprenyl-1,4-benzoquinol <=> S-Adenosyl-L-homocysteine + 5-Methoxy-2-methyl-3-(all-trans-polyprenyl)benzene-1,4-diol (R09737, EC 2.1.1.201). Catalysed by demethylmenaquinone methyltransferase / 2-methoxy-6-polyprenyl-1,4-benzoquinol methylase: menH.
4-Hydroxy-3-polyprenylbenzoate => 2-Polyprenylphenol. 2-Polyprenylphenol + CO2 <=> 4-Hydroxy-3-polyprenylbenzoate (R04985, EC 4.1.1.98). Catalysed by flavin prenyltransferase: bsdB (BASU_0338).
Phylloquinone => Phylloquinol. Phylloquinone + NADH + H+ <=> Phylloquinol + NAD+ (R03816, EC 1.6.5.2). Catalysed by NAD(P)H dehydrogenase (quinone): BASU_0796; NAD(P)H dehydrogenase (quinone): yhcB (BASU_0869).
Menaquinone => Menaquinol. Menaquinone + H+ + NADH <=> Menaquinol + NAD+ (R02964, EC 1.6.5.2). Catalysed by NAD(P)H dehydrogenase (quinone): BASU_0796; NAD(P)H dehydrogenase (quinone): yhcB.
2-Polyprenyl-6-methoxy-1,4-benzoquinone + S-Adenosyl-L-methionine <=> 2-Polyprenyl-3-methyl-6-methoxy-1,4-benzoquinone + S-Adenosyl-L-homocysteine (R08774). Catalysed by demethylmenaquinone methyltransferase / 2-methoxy-6-polyprenyl-1,4-benzoquinol methylase: menH.

This pathway is Ubiquinone and other terpenoid-quinone biosynthesis - Bacillus velezensis UCMB5113.
KEGG pathway bamn00130
Class: Metabolism > Metabolism of cofactors and vitamins

[Modules complete in this genome]
Menaquinone biosynthesis, chorismate (+ polyprenyl-PP) => menaquinol (M00116)
